gapfilled_cpd00220_c0 (C-CoMP-STC/GEM-mit1002): Galactose metabolism
Organism: an organism or community that the file does not name
15 reactions and 6 genes.
The model file names no subsystems; reactions are grouped by the subsystem or pathway that their identifiers have in BiGG, VMH, KEGG or MetaCyc, so a group may be only a fragment of its pathway.

- ATP + D-Tagatose 6-phosphate → ADP + H+ + D-Tagatose 1,6-biphosphate in the cytosol. ATP:D-tagatose-6-phosphate 1-phosphotransferase (EC 2.7.1.11, 2.7.1.144, 2.7.1.56), encoded by 1912.
- UDP-glucose ⇌ UDP-galactose in the cytosol. UDPglucose 4-epimerase (EC 5.1.3.2), encoded by 946.
- UDP-glucose + D-Galactose 1-phosphate ⇌ UDP-galactose + Glucose-1-phosphate in the cytosol. UDPglucose:alpha-D-galactose-1-phosphate uridylyltransferase (EC 2.7.7.12), encoded by 181.
- H2O + N-Acetyl-D-galactosamine 6-phosphate ⇌ Acetate + D-Galactosamine 6-phosphate in the cytosol. N-Acetyl-D-galactosamine 6-phosphate amidohydrolase (EC 3.5.1.25), encoded by 887.
- H2O + Stachyose → Galactose + Melitose in the cytosol. a-galactosidase (stachyose) (EC 3.2.1.22), encoded by 187.
- H2O + Melibiose ⇌ D-Glucose + Galactose in the cytosol. melibiose galactohydrolase (EC 3.2.1.22), encoded by 187.
- ATP + Galactose → ADP + H+ + D-Galactose 1-phosphate in the cytosol. ATP:D-galactose 1-phosphotransferase (EC 2.7.1.6), encoded by 182.
- UTP + D-Galactose 1-phosphate → PPi + UDP-galactose in the cytosol. UTP:alpha-D-galactose-1-phosphate uridylyltransferase (EC 2.7.7.10), encoded by 181.
- ATP + alpha-D-Galactose ⇌ ADP + H+ + D-Galactose 1-phosphate in the cytosol. ATP:D-galactose 1-phosphotransferase (EC 2.7.1.6), no gene assigned.
- NADH + H+ + Galactose ⇌ NAD + Dulcose in the cytosol. galactitol:NAD+ 1-oxidoreductase (EC 1.1.1.21), no gene assigned.
- NAD + Galactose ⇌ NADH + H+ + D-Galactono-1,4-lactone in the cytosol. D-Galactose:NAD+ 1-oxidoreductase (EC 1.1.1.48), no gene assigned.
- H2O + Melitose → Sucrose + Galactose in the cytosol. Raffinose galactohydrolase (EC 3.2.1.22), encoded by 187.
- H2O + Manninotriose → Galactose + Melibiose in the cytosol. rxn03838 (EC 3.2.1.22), encoded by 187.
- H2O + Lactose-6-phosphate ⇌ beta-D-Glucose + 6-Phospho-D-galactose in the cytosol. Lactose 6-phosphate 6-phosphogalactohydrolase (EC 3.2.1.85), no gene assigned.
- ATP + 2-Dehydro-3-deoxy-D-galactonate ⇌ ADP + H+ + 2-Dehydro-3-deoxy-D-galactonate 6-phosphate in the cytosol. ATP:2-dehydro-3-deoxy-galactonokinase (EC 2.7.1.178, 2.7.1.58), no gene assigned.

Genes: 1912, 946, 187, 181, 887, 182